Psychrobacter_sp_S18_bc14_testmultiplegenomes (TheMEMOLab/SalmonMicrobialGenomeAtlas_SMGA): Pyruvate metabolism
Organism: an organism or community that the file does not name
23 reactions and 36 genes.

- Aminoacetaldehyde + H2O + NAD+ <=> Glycine + 2 H+ + NADH in the cytosol. aldehyde dehydrogenase (aminoacetaldehyde, nad[c]), encoded by Psychrobacter_sp._S18_bc14__testmultiplegenomes.RAST.CDS.241 or Psychrobacter_sp._S18_bc14__testmultiplegenomes.RAST.CDS.932 or Psychrobacter_sp._S18_bc14__testmultiplegenomes.RAST.CDS.1432 or Psychrobacter_sp._S18_bc14__testmultiplegenomes.RAST.CDS.354 or Psychrobacter_sp._S18_bc14__testmultiplegenomes.RAST.CDS.355.
- Acetate + ATP <=> Acetyl phosphate + ADP in the cytosol. acetate kinase (EC 2.7.2.1, 2.7.2.15), encoded by Psychrobacter_sp._S18_bc14__testmultiplegenomes.RAST.CDS.2697.
- Acetyl-CoA + phosphate <=> Acetyl phosphate + CoA in the cytosol. phosphotransacetylase (EC 2.3.1.8), encoded by Psychrobacter_sp._S18_bc14__testmultiplegenomes.RAST.CDS.2692 or Psychrobacter_sp._S18_bc14__testmultiplegenomes.RAST.CDS.2696 or Psychrobacter_sp._S18_bc14__testmultiplegenomes.RAST.CDS.2694 or Psychrobacter_sp._S18_bc14__testmultiplegenomes.RAST.CDS.2695 or Psychrobacter_sp._S18_bc14__testmultiplegenomes.RAST.CDS.2693.
- D-Glyceraldehyde + H+ + NADH <=> Glycerol + NAD+ in the cytosol. alcohol dehydrogenase (glycerol) (EC 1.1.1.21, 1.1.1.72), encoded by Psychrobacter_sp._S18_bc14__testmultiplegenomes.RAST.CDS.224 or Psychrobacter_sp._S18_bc14__testmultiplegenomes.RAST.CDS.506.
- butanol + NAD+ <=> Butanal + H+ + NADH in the cytosol. alcohol dehydrogenase (butanol) (EC 1.1.1, 1.1.1.-), encoded by Psychrobacter_sp._S18_bc14__testmultiplegenomes.RAST.CDS.352.
- H+ + NADH + Propanal <=> NAD+ + 1-Propanol in the cytosol. alcohol dehydrogenase Propanal, encoded by Psychrobacter_sp._S18_bc14__testmultiplegenomes.RAST.CDS.506 or Psychrobacter_sp._S18_bc14__testmultiplegenomes.RAST.CDS.224.
- H+ + methylglyoxal + NADPH => hydroxyacetone + NADP+ in the cytosol. Aldose Reductase (Methylglyoxal) (EC 1.1.1, 1.1.1.-), encoded by Psychrobacter_sp._S18_bc14__testmultiplegenomes.RAST.CDS.352.
- H2O + (S)-lactaldehyde + NAD+ => 2 H+ + L-lactate + NADH in the cytosol. Lactaldehyde Dehydrogenase (EC 1.2.1.22), encoded by Psychrobacter_sp._S18_bc14__testmultiplegenomes.RAST.CDS.206 or Psychrobacter_sp._S18_bc14__testmultiplegenomes.RAST.CDS.2139.
- 2 Ferricytochrome c + L-lactate => 2 Ferrocytochrome C + 2 H+ + Pyruvate in the cytosol. L-Lactate dehydrogenase, irreversible, encoded by Psychrobacter_sp._S18_bc14__testmultiplegenomes.RAST.CDS.1492.
- 2-Oxobutanoate + H+ + Pyruvate => (S)-2-Aceto-2-hydroxybutanoate + CO2 in the cytosol. 2-aceto-2-hydroxybutanoate synthase (EC 2.2.1.6), encoded by (Psychrobacter_sp._S18_bc14__testmultiplegenomes.RAST.CDS.3165 or Psychrobacter_sp._S18_bc14__testmultiplegenomes.RAST.CDS.677) or Psychrobacter_sp._S18_bc14__testmultiplegenomes.RAST.CDS.3166.
- D-lactate + NAD+ <=> H+ + NADH + Pyruvate in the cytosol. D-Lactate Dehydrogenase (EC 1.1.1.28), encoded by Psychrobacter_sp._S18_bc14__testmultiplegenomes.RAST.CDS.238.
- CoA + NAD+ + Pyruvate => Acetyl-CoA + CO2 + NADH in the cytosol. pyruvate dehydrogenase (EC 1.2.1, 1.2.1.51, 1.2.4.1), encoded by (Psychrobacter_sp._S18_bc14__testmultiplegenomes.RAST.CDS.69 or Psychrobacter_sp._S18_bc14__testmultiplegenomes.RAST.CDS.68) or (Psychrobacter_sp._S18_bc14__testmultiplegenomes.RAST.CDS.996 or Psychrobacter_sp._S18_bc14__testmultiplegenomes.RAST.CDS.995) or Psychrobacter_sp._S18_bc14__testmultiplegenomes.RAST.CDS.994.
- Acetaldehyde + CoA + NAD+ <=> Acetyl-CoA + H+ + NADH in the cytosol. acetaldehyde dehydrogenase (acetylating) (EC 1.2.1.10), encoded by Psychrobacter_sp._S18_bc14__testmultiplegenomes.RAST.CDS.224 or Psychrobacter_sp._S18_bc14__testmultiplegenomes.RAST.CDS.506.
- Acetyl-CoA + Carboxybiotin-carboxyl-carrier protein => Holocarboxylase (biotin covalent bound to Lys residue of apoC) + Malonyl-CoA in the cytosol. Acetyl-CoA:carbon-dioxide ligase (ADP-forming), encoded by Psychrobacter_sp._S18_bc14__testmultiplegenomes.RAST.CDS.2625 and Psychrobacter_sp._S18_bc14__testmultiplegenomes.RAST.CDS.3090.
- H+ + Pyruvate => Acetaldehyde + CO2 in the cytosol. pyruvate decarboxylase (EC 4.1.1.1), encoded by Psychrobacter_sp._S18_bc14__testmultiplegenomes.RAST.CDS.230.
- L-lactate + Ubiquinone-8 => Pyruvate + Ubiquinol-8 in the cytosol. L-Lactate dehydrogenase (ubiquinone) (EC 1.1.2.3), encoded by Psychrobacter_sp._S18_bc14__testmultiplegenomes.RAST.CDS.1492.
- L-lactate + Menaquinone 8 => Menaquinol 8 + Pyruvate in the cytosol. L-Lactate dehydrogenase (menaquinone) (EC 1.1.2.3), encoded by Psychrobacter_sp._S18_bc14__testmultiplegenomes.RAST.CDS.1492.
- L-malate + NADP+ => CO2 + NADPH + Pyruvate in the cytosol. Malic Enzyme (NADP) (EC 1.1.1.40), encoded by Psychrobacter_sp._S18_bc14__testmultiplegenomes.RAST.CDS.330.
- H+ + Oxaloacetate + phosphate <=> CO2 + H2O + Phosphoenolpyruvate in the cytosol. phosphoenolpyruvate carboxylase, reversible, encoded by Psychrobacter_sp._S18_bc14__testmultiplegenomes.RAST.CDS.278.
- 2 Ferricytochrome c + D-lactate => 2 Ferrocytochrome C + 2 H+ + Pyruvate in the cytosol. D-Lactate dehydrogenase irreversible, encoded by Psychrobacter_sp._S18_bc14__testmultiplegenomes.RAST.CDS.3505 or Psychrobacter_sp._S18_bc14__testmultiplegenomes.RAST.CDS.3504.
- H2O + (R)-S-lactoylglutathionate(1-) => Reduced glutathione + H+ + D-lactate in the cytosol. Hydroxyacylglutathione Hydrolase (EC 3.1.2.6), encoded by Psychrobacter_sp._S18_bc14__testmultiplegenomes.RAST.CDS.502.
- Reduced glutathione + methylglyoxal => (R)-S-lactoylglutathionate(1-) in the cytosol. Lactoylglutathione Lyase (EC 4.4.1.5), encoded by Psychrobacter_sp._S18_bc14__testmultiplegenomes.RAST.CDS.2728 or Psychrobacter_sp._S18_bc14__testmultiplegenomes.RAST.CDS.2653.
- D-lactate + Ubiquinone-8 => Pyruvate + Ubiquinol-8 in the cytosol. D-lactate dehydrogenase, encoded by Psychrobacter_sp._S18_bc14__testmultiplegenomes.RAST.CDS.238.

Genes: Psychrobacter_sp._S18_bc14__testmultiplegenomes.RAST.CDS.241, Psychrobacter_sp._S18_bc14__testmultiplegenomes.RAST.CDS.932, Psychrobacter_sp._S18_bc14__testmultiplegenomes.RAST.CDS.1432, Psychrobacter_sp._S18_bc14__testmultiplegenomes.RAST.CDS.354, Psychrobacter_sp._S18_bc14__testmultiplegenomes.RAST.CDS.355, Psychrobacter_sp._S18_bc14__testmultiplegenomes.RAST.CDS.224, Psychrobacter_sp._S18_bc14__testmultiplegenomes.RAST.CDS.506, Psychrobacter_sp._S18_bc14__testmultiplegenomes.RAST.CDS.2625, Psychrobacter_sp._S18_bc14__testmultiplegenomes.RAST.CDS.3090, Psychrobacter_sp._S18_bc14__testmultiplegenomes.RAST.CDS.3165, Psychrobacter_sp._S18_bc14__testmultiplegenomes.RAST.CDS.677, Psychrobacter_sp._S18_bc14__testmultiplegenomes.RAST.CDS.3166, Psychrobacter_sp._S18_bc14__testmultiplegenomes.RAST.CDS.2697, Psychrobacter_sp._S18_bc14__testmultiplegenomes.RAST.CDS.352, Psychrobacter_sp._S18_bc14__testmultiplegenomes.RAST.CDS.3505, Psychrobacter_sp._S18_bc14__testmultiplegenomes.RAST.CDS.3504, Psychrobacter_sp._S18_bc14__testmultiplegenomes.RAST.CDS.502, Psychrobacter_sp._S18_bc14__testmultiplegenomes.RAST.CDS.206, Psychrobacter_sp._S18_bc14__testmultiplegenomes.RAST.CDS.2139, Psychrobacter_sp._S18_bc14__testmultiplegenomes.RAST.CDS.238, Psychrobacter_sp._S18_bc14__testmultiplegenomes.RAST.CDS.2728, Psychrobacter_sp._S18_bc14__testmultiplegenomes.RAST.CDS.2653, Psychrobacter_sp._S18_bc14__testmultiplegenomes.RAST.CDS.1492, Psychrobacter_sp._S18_bc14__testmultiplegenomes.RAST.CDS.330, Psychrobacter_sp._S18_bc14__testmultiplegenomes.RAST.CDS.69, Psychrobacter_sp._S18_bc14__testmultiplegenomes.RAST.CDS.68, Psychrobacter_sp._S18_bc14__testmultiplegenomes.RAST.CDS.996, Psychrobacter_sp._S18_bc14__testmultiplegenomes.RAST.CDS.995, Psychrobacter_sp._S18_bc14__testmultiplegenomes.RAST.CDS.994, Psychrobacter_sp._S18_bc14__testmultiplegenomes.RAST.CDS.278, Psychrobacter_sp._S18_bc14__testmultiplegenomes.RAST.CDS.2692, Psychrobacter_sp._S18_bc14__testmultiplegenomes.RAST.CDS.2696, Psychrobacter_sp._S18_bc14__testmultiplegenomes.RAST.CDS.2694, Psychrobacter_sp._S18_bc14__testmultiplegenomes.RAST.CDS.2695, Psychrobacter_sp._S18_bc14__testmultiplegenomes.RAST.CDS.2693, Psychrobacter_sp._S18_bc14__testmultiplegenomes.RAST.CDS.230